Arginine and proline metabolism in Homo sapiens
Subsystem of matlab (sysbiolux/ISB705MetabolicNetworkModeling), a genome-scale metabolic model of Homo sapiens. It holds 40 reactions and 33 genes.

- H+ + S-Adenosyl-L-Methionine → CO2 + S-Adenosylmethioninamine in the cytosol. Adenosylmethionine Decarboxylase (EC 4.1.1.50), encoded by AMD1. PMID 2460457.
- H+ + L-Arginine → CO2 + Agmatine in the mitochondrion. Arginine Decarboxylase, Mitochondrial (EC 4.1.1.19), encoded by AZIN2. PMID 14752610.
- H2O + Agmatine → Putrescine + Urea in the mitochondrion. Agmatinase, Mitochondrial (EC 3.5.3.11), encoded by AGMAT. PMID 11804860, 11914032, 15028567, 15465778.
- Oxygen + H2O + D-Arginine → Hydrogen Peroxide + Ammonium + 5-Guanidino-2-Oxopentanoic Acid in the peroxisome. D-Arginine Oxidase, Perixosomal (EC 1.4.3.3), encoded by DAO. PMID 8103425, 9153402.
- Oxygen + H2O + D-Ornithine → Hydrogen Peroxide + Ammonium + 5-Amino-2-Oxopentanoic Acid in the peroxisome. D-Ornithine Oxidase, Perixosomal (EC 1.4.3.3), encoded by DAO. PMID 8103425, 9153402.
- L-Glutamate 5-Semialdehyde ⇌ H2O + H+ + 1-Pyrroline-5-Carboxylate in the mitochondrion. L-Glutamate 5-Semialdehyde Dehydratase, Reversible, Mitochondrial (EC 2.4.1.38), no gene assigned. spontaneous reaction NCD
- 2 H+ + NADPH + 1-Pyrroline-5-Carboxylate → NADP+ + L-Proline in the mitochondrion. Pyrroline-5-Carboxylate Reductase, Mitochondrial (EC 1.5.1.2), encoded by PYCR1 or PYCR1.
- FAD + L-Proline → H+ + FADH2 + 1-Pyrroline-5-Carboxylate in the mitochondrion. Proline Dehydrogenase, Mitochondrial (EC 1.5.99.8), encoded by PRODH. PMID 10192398.
- 2 H+ + NADH + 1-Pyrroline-5-Carboxylate → NAD+ + L-Proline in the mitochondrion. Pyrroline-5-Carboxylate Reductase, Mitochondrial (EC 1.5.1.2), encoded by PYCR1 or PYCR1. PRO1x is irreversible in the other direction
- Oxygen + 2-Oxoglutarate + L-Proline → CO2 + Succinate + Trans-4-Hydroxy-L-Proline in the mitochondrion. L-Proline, 2-Oxoglutarate:Oxygen Oxidoreductase (4-Hydroxylating) (EC 1.14.11.2), encoded by P4HA2 or P4HA1 or P4HA3. KEGG R01252.
- NAD+ + Trans-4-Hydroxy-L-Proline ⇌ 2 H+ + NADH + L-1-Pyrroline-3-Hydroxy-5-Carboxylate in the mitochondrion. Trans-4-Hydroxy-L-Proline:NAD+ 5-Oxidoreductase (EC 1.5.1.2), encoded by PYCR2 or PYCR1. PMID 12514185, 3768405, 6250440, 675382.
- 2 H2O + NAD+ + L-1-Pyrroline-3-Hydroxy-5-Carboxylate → H+ + NADH + Erythro-4-Hydroxy-L-Glutamate in the mitochondrion. L-1-Pyrroline-3-Hydroxy-5-Carboxylate Dehydrogenase (EC 1.5.1.12), encoded by ALDH4A1 or ALDH4A1. PMID 12660328, 15849464, 500817.
- Erythro-4-Hydroxy-L-Glutamate + Oxaloacetate → L-Aspartate + 4-Hydroxy-2-Oxoglutarate in the mitochondrion. L-Erythro-4-Hydroxyglutamate:2-Oxoglutarate Aminotransferase 2, Mitochondrial (EC 2.6.1.21), encoded by GOT2. PMID 12660328, 15849464. NCD SAB oaa -> asp-L
- 4-Hydroxy-2-Oxoglutarate ⇌ Pyruvate + Glyoxylate in the mitochondrion. 2-Dehydro-3-Deoxy-Phosphogluconate Aldolase, Mitochondrial (EC 4.1.2.14), no gene assigned. PMID 12660328, 14193832, 15849464, 9783918. IT rxn is done by 4.1.2.14 and 4.1.3.16 mitochondrial isozyme - NCD
- 2-Oxoglutarate + Erythro-4-Hydroxy-L-Glutamate → L-Glutamate + 4-Hydroxy-2-Oxoglutarate in the mitochondrion. L-Erythro-4-Hydroxyglutamate:2-Oxoglutarate Aminotransferase, Mitochondrial (EC 2.6.1.1), encoded by GOT2. PMID 15849464.
- 2 H2O + NADP+ + L-1-Pyrroline-3-Hydroxy-5-Carboxylate ⇌ H+ + NADPH + Erythro-4-Hydroxy-L-Glutamate in the mitochondrion. L-1-Pyrroline-3-Hydroxy-5-Carboxylate:NADP+ Oxidoreductase (EC 1.2.1.88), encoded by ALDH4A1. PMID 1286669, 2211729.
- H2O + H+ + L-1-Pyrroline-3-Hydroxy-5-Carboxylate ⇌ L-4-Hydroxyglutamic Semialdehyde in the mitochondrion. L-1-Pyrroline-3-Hydroxy-5-Carboxylate Spontaneous Conversion to L-4-Hydroxyglutamate Semialdehyde, Mitochondrial (EC 5.3.1.9), no gene assigned. PMID 12660328, 15849464. taken from KEGG map. No enzyme assigned, so assumed this is a non-enzymatic reaction. NCD
- H2O + NAD+ + L-4-Hydroxyglutamic Semialdehyde → 2 H+ + NADH + Erythro-4-Hydroxy-L-Glutamate in the mitochondrion. L-4-Hydroxyglutamate Semialdehyde Dehydrogenase, Mitochondrial (EC 1.2.1, 1.2.1.88), encoded by ALDH4A1 or ALDH4A1. PMID 15849464.
- NADP+ + Trans-4-Hydroxy-L-Proline → 2 H+ + NADPH + L-1-Pyrroline-3-Hydroxy-5-Carboxylate in the mitochondrion. Trans-4-Hydroxy-L-Proline:NADP+ 5-Oxidoreductase (EC 1.5.1.2), encoded by PYCR2 or PYCR1. PMID 12514185, 3768405, 6250440, 675382.
- Oxygen + H+ + Trans-4-Hydroxy-L-Proline → 2 H2O + L-1-Pyrroline-3-Hydroxy-5-Carboxylate in the mitochondrion. HMR 4783 (EC 1.5.99.-), no gene assigned.
- Orthophosphate + 5-Methylthioadenosine → Adenine + 5-Methylthio-5-Deoxy-D-Ribose 1-Phosphate in the cytosol. 5'-Methylthioadenosine Phosphorylase (EC 2.4.2.28), encoded by MTAP. PMID 16000004, 2543672, 3091600.
- 5-Methylthio-5-Deoxy-D-Ribose 1-Phosphate ⇌ 5-Methylthio-5-Deoxy-D-Ribulose 1-Phosphate in the cytosol. 5-Methylthioribose-1-Phosphate Isomerase (EC 5.3.1.23), no gene assigned. PMID 2543672.
- 5-Methylthio-5-Deoxy-D-Ribulose 1-Phosphate → H2O + 2,3-Diketo-5-Methylthio-1-Phosphopentane in the cytosol. 5-Methylthio-5-Deoxy-D-Ribulose 1-Phosphate Dehydratase (EC 4.2.1.109), no gene assigned. PMID 2543672. JLR- Based on reaction given for B. subtilis (Sekowska A and A. Danchin paper(2002) )
- H2O + Oxygen + 2,3-Diketo-5-Methylthio-1-Phosphopentane → 2 H+ + Orthophosphate + Formate + 2-Keto-4-Methylthiobutyrate in the cytosol. 2, 3-Diketo-5-Methylthio-1-Phosphopentane Degradation Reaction, no gene assigned. PMID 2543672. JLR- based on B. subtilis and K. pneumoniae reactions (not sure about the h2o and h)
- Oxygen + H+ + NADPH + L-Arginine → H2O + NADP+ + N-(Omega)-Hydroxyarginine in the cytosol. Nitric Oxide Synthase (Intermediate Forming) (EC 1.14.13.39), encoded by NOS3 or NOS2P2 or NOS1 or NOS2 or NOS2 or NOS2P1. PMID 7545544, 7558036.
- Oxygen + NADPH + N-(Omega)-Hydroxyarginine → H2O + H+ + NADP+ + L-Citrulline + Nitric Oxide in the cytosol. Nitric Oxide Synthase (No Forming) (EC 1.14.13.39), encoded by NOS3 or NOS2P2 or NOS1 or NOS2 or NOS2 or NOS2P1. PMID 7545544, 7558036.
- 2 Oxygen + NADPH + 2 N-(Omega)-Hydroxyarginine → 2 H2O + H+ + NADP+ + 2 L-Citrulline + 2 Nitric Oxide in the cytosol. N- (Omega)-Hydroxyarginine, NADPH:Oxygen Oxidoreductase (Nitric-Oxide-Forming) (EC 1.14.13.39), encoded by NOS2 or NOS1 or NOS3. PMID 11125020, 7515853.
- Acetyl Coenzyme A + Putrescine → H+ + CoA + N-Acetylputrescine in the cytosol. Putrescine Acetyltransferase (EC 2.3.1.57), encoded by SAT1 or SAT2. PMID 12803540.
- H2O + Oxygen + N-Acetylputrescine → Hydrogen Peroxide + Ammonium + 4-Acetamidobutanal in the cytosol. N-Acetylputrescine: Oxygen Oxireductase (Deaminating) (EC 1.4.3.4), encoded by MAOA or MAOB. PMID 4156831.
- H2O + NAD+ + 4-Acetamidobutanal → 2 H+ + NADH + 4-Acetamidobutanoate in the cytosol. N4-Acetylaminobutanal:NAD+ Oxidoreductase (EC 1.2.1.36), encoded by ALDH1A2 or ALDH7A1 or ALDH1A1 or ALDH3A2 or ALDH1A2 or ALDH9A1 or ALDH1A2.
- H2O + Oxygen + Putrescine → Hydrogen Peroxide + Ammonium + 4-Aminobutanal in the cytosol. Putrescine:Oxygen Oxidoreductase (Deaminating) (EC 1.4.3.6), encoded by AOC1 or AOC2 or AOC3 or AOC2. PMID 9119395.
- 2 Oxygen + 2 NADPH + L-Arginine → 2 H2O + 2 NADP+ + L-Citrulline + Nitric Oxide in the cytosol. L-Arginine, NADPH:Oxygen Oxidoreductase (Nitric-Oxide-Forming) (EC 1.14.13.39), encoded by NOS2 or NOS1 or NOS3. PMID 11125020, 7515853.
- H2O + L-Arginine → Ammonium + L-Citrulline in the cytosol. Arginine Deiminase (EC 3.5.3.6), no gene assigned.
- H+ + Ornithine → Putrescine + CO2 in the extracellular space. L-Ornithine Carboxy-Lyase (Putrescine-Forming) (EC 4.1.1.17), encoded by ODC1. PMID 10623504, 15670771, 6853503, 8608396. KEGG R00670.
- NAD+ + Trans-4-Hydroxy-L-Proline ⇌ 2 H+ + NADH + L-1-Pyrroline-3-Hydroxy-5-Carboxylate in the cytosol. Trans-4-Hydroxy-L-Proline:NAD+ 5-Oxidoreductase (EC 1.5.1.2), encoded by PYCR2 or PYCR1. PMID 12514185, 3768405, 6250440, 675382.
- NADP+ + Trans-4-Hydroxy-L-Proline ⇌ 2 H+ + NADPH + L-1-Pyrroline-3-Hydroxy-5-Carboxylate in the cytosol. Trans-4-Hydroxy-L-Proline:NADP+ 5-Oxidoreductase (EC 1.5.1.2), encoded by PYCR2 or PYCR1. PMID 12514185, 3768405, 6250440, 675382.
- 2 H+ + NADPH + 1-Pyrroline-5-Carboxylate → NADP+ + L-Proline in the cytosol. Pyrroline-5-Carboxylate Reductase (EC 1.5.1.2), encoded by PYCR2 or PYCR3 or PYCR1. PMID 11458019.
- FAD + L-Proline → H+ + FADH2 + 1-Pyrroline-5-Carboxylate in the cytosol. Proline Dehydrogenase (EC 1.5.99.8), encoded by PRODH2. PMID 10192398.
- Oxygen + 2-Oxoglutarate + L-Proline → CO2 + Succinate + Trans-4-Hydroxy-L-Proline in the cytosol. L-Proline, 2-Oxoglutarate:Oxygen Oxidoreductase (4-Hydroxylating) (EC 1.14.11.2), encoded by P4HA2 or P4HA1 or P4HA3. KEGG R01252.
- Oxygen + H+ + Trans-4-Hydroxy-L-Proline → 2 H2O + L-1-Pyrroline-3-Hydroxy-5-Carboxylate in the cytosol. HMR 4782 (EC 1.5.99.-), no gene assigned.

Genes: ALDH4A1, AMD1, AGMAT, MAOA, MAOB, AZIN2, DAO, GOT2, MTAP, ALDH1A2, ALDH7A1, ALDH1A1, ALDH3A2, ALDH9A1, NOS3, NOS2P2, NOS1, NOS2, NOS2P1, PYCR1, PRODH, SAT1, SAT2, AOC1, AOC2, AOC3, PYCR2, PYCR3, PRODH2, ODC1, P4HA2, P4HA1, P4HA3